Tricarboxylic acid cycle and glyoxylate/dicarboxylate metabolism in Homo sapiens
Subsystem of blankName (QuantitativeBiology/ai-hackathon-humangem), a genome-scale metabolic model of Homo sapiens. It holds 34 reactions and 47 genes.

1. (S)-malate:NAD+ oxidoreductase, EC 1.1.1.37
   H+ + NADH + OAA ⇌ malate + NAD+  (mitochondria)
   Genes: MDH2
   Evidence: PMID 6625603, 7305925

2. (S)-malate hydro-lyase (fumarate-forming), EC 4.2.1.2
   fumarate + H2O ⇌ malate  (mitochondria)
   Genes: FH
   Evidence: PMID 7287666

3. acetyl-CoA:oxaloacetate C-acetyltransferase (thioester-hydrolysing), EC 2.3.3.1, 2.3.3.3
   acetyl-CoA + H2O + OAA → citrate + CoA + H+  (mitochondria)
   Genes: CS
   Evidence: PMID 12549038
   Note: Essentials of Medical Biochemistry: With Clinical Cases (2011) page 130, ISBN:978008091688

4. citrate hydro-lyase (cis-aconitate-forming), EC 4.2.1.3
   cis-aconitate + H2O ⇌ citrate  (mitochondria)
   Genes: ACO2
   Evidence: PMID 15263083, 16511074

5. acetyl-CoA:oxaloacetate C-acetyltransferase [(pro-S)-carboxymethyl-forming, ADP-phosphorylating], EC 2.3.3.8
   ATP + citrate + CoA → acetyl-CoA + ADP + OAA + Pi  (cytosol)
   Genes: ACLY
   Evidence: PMID 1371749, 7417478

6. (S)-malate:NAD+ oxidoreductase, EC 1.1.1.37
   H+ + NADH + OAA ⇌ malate + NAD+  (cytosol)
   Genes: MDH1 or MDH1B
   Evidence: PMID 6625603, 7305925

7. (S)-malate hydro-lyase (fumarate-forming), EC 4.2.1.2
   fumarate + H2O ⇌ malate  (cytosol)
   Genes: FH
   Evidence: PMID 7287666

8. citrate hydroxymutase, EC 4.2.1.3
   citrate ⇌ isocitrate  (cytosol)
   Genes: ACO1
   Evidence: PMID 15263083, 16511074

9. Isocitrate:NADP+ oxidoreductase (decarboxylating), EC 1.1.1.42
   isocitrate + NADP+ ⇌ AKG + CO2 + NADPH  (cytosol)
   Genes: IDH1
   Evidence: PMID 10521434, 15173171

10. D-glycerate:NADP+ 2-oxidoreductase, EC 1.1.1.79, 1.1.1.81
   H+ + hydroxypyruvate + NADPH → glycerate + NADP+  (cytosol)
   Genes: GRHPR
   Evidence: PMID 2689175, 4835376, 8120891, 9463747

11. ATP:(R)-glycerate 2-phosphotransferase
   ATP + glycerate → 2-phospho-D-glycerate + ADP + H+  (cytosol)

12. isocitrate hydro-lyase (cis-aconitate-forming), EC 4.2.1.3
   cis-aconitate + H2O ⇌ isocitrate  (mitochondria)
   Genes: ACO2
   Evidence: PMID 15263083, 16511074

13. isocitrate:NAD+ oxidoreductase (decarboxylating), EC 1.1.1.41
   isocitrate + NAD+ → AKG + CO2 + NADH  (mitochondria)
   Genes: IDH3G and IDH3B and IDH3A

14. Isocitrate:NADP+ oxidoreductase (decarboxylating), EC 1.1.1.42
   isocitrate + NADP+ ⇌ AKG + CO2 + NADPH  (mitochondria)
   Genes: IDH2

15. MAR04209, EC 1.2.4.2
   AKG + H+ + thiamin-PP → 3-carboxy-1-hydroxypropyl-ThPP + CO2  (mitochondria)
   Genes: OGDH or DHTKD1
   Evidence: PMID 10676873, 3207422, 32160276

16. MAR06413, EC 1.2.4.2
   3-carboxy-1-hydroxypropyl-ThPP + lipoamide → S-succinyldihydrolipoamide + thiamin-PP  (mitochondria)
   Genes: OGDH or DHTKD1
   Evidence: PMID 10676873, 32160276

17. succinyl-CoA:enzyme N6-(dihydrolipoyl)lysine S-succinyltransferase, EC 2.3.1.61
   CoA + S-succinyldihydrolipoamide ⇌ dihydrolipoamide + succinyl-CoA  (mitochondria)
   Genes: DLST
   Evidence: PMID 8076640, 9620315, 32160276

18. succinyl-CoA:acetoacetate CoA-transferase, EC 2.8.3.5
   acetoacetate + succinyl-CoA → acetoacetyl-CoA + succinate  (mitochondria)
   Genes: OXCT1 or OXCT2
   Evidence: PMID 8751852

19. Succinate:CoA ligase (GDP-forming), EC 6.2.1.4
   CoA + GTP + succinate ⇌ GDP + Pi + succinyl-CoA  (mitochondria)
   Genes: (SUCLG1 and SUCLG2) or (SUCLA2 and SUCLG1)
   Evidence: PMID 2943604, 3422742, 3956747, 9765291

20. Succinate:CoA ligase (ADP-forming), EC 6.2.1.5
   ADP + Pi + succinyl-CoA ⇌ ATP + CoA + succinate  (mitochondria)
   Genes: (SUCLG1 and SUCLG2) or (SUCLA2 and SUCLG1)
   Evidence: PMID 2943604, 3956747, 9765291

21. succinate:quinone oxidoreductase, EC 1.3.5.1
   fumarate + ubiquinol ⇌ succinate + ubiquinone  (mitochondria)
   Genes: SDHA and SDHB and SDHC and SDHD
   Evidence: PMID 2843227

22. glycolate:oxygen 2-oxidoreductase, EC 1.1.3.15
   FAD + glycolate → FADH2 + glyoxalate  (peroxisome)
   Genes: HAO1 or HAO2

23. Glyoxylate:oxygen oxidoreductase, EC 1.1.3.15
   FAD + glyoxalate + H2O → FADH2 + H+ + oxalate  (peroxisome)
   Genes: HAO1 or HAO2

24. MAR08772, EC 2.7.1.3
   ATP + D-xylulose → ADP + D-xylulose-1-phosphate + H+  (cytosol)
   Genes: KHK

25. L-xylulose 1-phosphate glycolaldehyde-lyase (glycerone-phosphate-forming), EC 4.1.2.13
   D-xylulose-1-phosphate ⇌ DHAP + glycolaldehyde  (cytosol)
   Genes: ALDOC or ALDOB or ALDOA

26. glycolaldehyde:NAD+ oxidoreductase, EC 1.2.1.4, 1.2.1.5
   glycolaldehyde + H2O + NAD+ → glycolate + 2 H+ + NADH  (cytosol)
   Genes: ALDH3B1 or ALDH3A2 or ALDH3A1 or ALDH3B2 or ALDH9A1 or ALDH7A1 or ALDH1A3

27. hydroxypyruvate carboxy-lyase (glycolaldehyde-forming)
   H+ + hydroxypyruvate → CO2 + glycolaldehyde  (cytosol)

28. hydroxypyruvate carboxy-lyase (glycolaldehyde-forming)
   H+ + hydroxypyruvate → CO2 + glycolaldehyde  (mitochondria)

29. glycolaldehyde:NAD+ oxidoreductase, EC 1.2.1.3
   glycolaldehyde + H2O + NAD+ → glycolate + 2 H+ + NADH  (mitochondria)
   Genes: ALDH3A2 or ALDH2 or ALDH1B1 or ALDH9A1 or ALDH7A1

30. glycolate:NADP+ oxidoreductase
   glyoxalate + H+ + NADPH → glycolate + NADP+  (mitochondria)
   Genes: GRHPR

31. MAR08780, EC 1.1.1.27
   glyoxalate + H2O + NAD+ → 2 H+ + NADH + oxalate  (cytosol)
   Genes: LDHB or LDHC or LDHAL6A or LDHD or LDHAL6B

32. D-Glycerate:NAD+ 2-oxidoreductase, EC 1.1.1.79, 1.1.1.81
   H+ + hydroxypyruvate + NADH → glycerate + NAD+  (cytosol)
   Genes: GRHPR

33. Hydroxypyruvate Reductase (NADH), EC 1.1.1.27
   3 H+ + 2 hydroxypyruvate + NADH → NAD+ + 2 (S)-Glycerate  (cytosol)
   Genes: LDHB or LDHA or LDHC or LDHAL6A or LDHD or LDHAL6B
   Evidence: PMID 14635115, 5635456

34. Malate Dehydrogenase, Peroxisomal
   NAD+ + malate ⇌ H+ + NADH + OAA  (peroxisome)
   Evidence: PMID 17173541

Genes: IDH1, OXCT1, OXCT2, IDH3G, IDH3B, IDH3A, IDH2, MDH1, MDH1B, MDH2, CS, SUCLG1, SUCLG2, SUCLA2, ACLY, OGDH, DHTKD1, FH, ACO1, ACO2, GRHPR, SDHA, SDHB, SDHC, SDHD, DLST, HAO1, HAO2, KHK, ALDOC, ALDOB, ALDOA, ALDH3B1, ALDH3A2, ALDH3A1, ALDH3B2, ALDH9A1, ALDH7A1, ALDH1A3, ALDH2, ALDH1B1, LDHB, LDHC, LDHAL6A, LDHD, LDHAL6B, LDHA